Pentose phosphate pathway in Lactiplantibacillus plantarum WCFS1
Subsystem of Lactobacillus plantarum WCFS1 (zimmmermann-kogadeeva-group/GEMsembler), a genome-scale metabolic model of Lactiplantibacillus plantarum WCFS1. It holds 17 reactions and 21 genes.
The model file names no subsystems; reactions are grouped by the subsystem or pathway that their identifiers have in BiGG, VMH, KEGG or MetaCyc, so a group may be only a fragment of its pathway.

1. 2-Deoxy-D-ribose-5-phosphate acetaldehyde-lyase, EC 4.1.2.4
   2-deoxy-D-ribose 5-phosphate(2-) ⇌ Acetaldehyde + Glyceraldehyde 3-phosphate  (cytoplasm)
   Genes: 220668.9.peg.409

2. Transaldolase, EC 2.2.1.2
   Glyceraldehyde 3-phosphate + Sedoheptulose 7-phosphate ⇌ D-Erythrose 4-phosphate + D-Fructose 6-phosphate  (cytoplasm)
   Genes: 220668.9.2950_41.peg

3. Sedoheptulose 1,7-bisphosphate D-glyceraldehyde-3-phosphate-lyase, EC 4.1.2.13
   Sedoheptulose 1,7-bisphosphate ⇌ Dihydroxyacetone phosphate + D-Erythrose 4-phosphate  (cytoplasm)
   Genes: 220668.9.peg.280

4. Transketolase, EC 2.2.1.1
   D-Erythrose 4-phosphate + D-xylulose 5-phosphate(2-) ⇌ D-Fructose 6-phosphate + Glyceraldehyde 3-phosphate  (cytoplasm)
   Genes: 220668.9.2623_42.peg or 220668.9.2949_42.peg or 220668.9.403_44.peg or 220668.9.405_43.peg or 220668.9.917_42.peg

5. Transketolase, EC 2.2.1.1
   alpha-D-Ribose 5-phosphate + D-xylulose 5-phosphate(2-) ⇌ Glyceraldehyde 3-phosphate + Sedoheptulose 7-phosphate  (cytoplasm)
   Genes: 220668.9.2623_42.peg or 220668.9.2949_42.peg or 220668.9.403_44.peg or 220668.9.405_43.peg or 220668.9.917_42.peg

6. ATPSedoheptulose 7-phosphate 1-phosphotransferase, EC 2.7.1.11
   ATP + Sedoheptulose 7-phosphate → ADP + H+ + Sedoheptulose 1,7-bisphosphate  (cytoplasm)
   Genes: 220668.9.peg.1599

7. glucose 6-phosphate dehydrogenase
   D-Glucose 6-phosphate + NADP+ → 6-phospho-D-glucono-1,5-lactone + H+ + NADPH  (cytoplasm)
   Genes: 220668.9.2245_46.peg

8. beta-D-Glucose-6-phosphateNADP+ 1-oxoreductase, EC 1.1.1.49
   beta-D-glucose 6-phosphate + NADP+ ⇌ 6-phospho-D-glucono-1,5-lactone + H+ + NADPH  (cytoplasm)
   Genes: 220668.9.2245_46.peg

9. 6-Phosphogluconolactonase, EC 3.1.1.31
   6-phospho-D-glucono-1,5-lactone + H2O → 6-Phospho-D-gluconate + H+  (cytoplasm)
   Genes: 220668.9.1874_32.peg

10. Phosphogluconate Dehydrogenase, EC 1.1.1.351, 1.1.1.44
   6-Phospho-D-gluconate + NADP+ → CO2 + NADPH + D-ribulose 5-phosphate(2-)  (cytoplasm)
   Genes: 220668.9.1062_18.peg or 220668.9.1298_18.peg

11. Ribulose 5-Phosphate 3-Epimerase, EC 5.1.3.1
   D-ribulose 5-phosphate(2-) ⇌ D-xylulose 5-phosphate(2-)  (cytoplasm)
   Genes: 220668.9.peg.1369

12. D-Xylulose 5-phosphate D-glyceraldehyde-3-phosphate-lyase, EC 4.1.2.22
   phosphate + D-xylulose 5-phosphate(2-) → Acetyl phosphate + Glyceraldehyde 3-phosphate + H2O  (cytoplasm)
   Genes: 220668.9.peg.2227 or 220668.9.peg.2961

13. Ribose-5-Phosphate Isomerase, EC 5.3.1.6
   alpha-D-Ribose 5-phosphate ⇌ D-ribulose 5-phosphate(2-)  (cytoplasm)
   Genes: 220668.9.299_39.peg or 220668.9.503_39.peg

14. alpha-D-Glucose 6-phosphate ketol-isomerase, EC 5.3.1.9
   D-Glucose 6-phosphate ⇌ beta-D-glucose 6-phosphate  (cytoplasm)
   Genes: 220668.9.peg.2107

15. beta-D-Glucose:NAD+ 1-oxoreductase, EC 1.1.1.47
   beta D-glucose + NAD+ ⇌ Gluconolactone + H+ + NADH  (cytoplasm)
   Genes: 220668.9.2536_16.peg

16. beta-D-Glucose:NADP+ 1-oxoreductase, EC 1.1.1.47
   beta D-glucose + NADP+ ⇌ Gluconolactone + H+ + NADPH  (cytoplasm)
   Genes: 220668.9.2536_16.peg

17. D-Ribulokinase, EC 2.7.1.47
   ATP + D-ribulose → ADP + H+ + D-ribulose 5-phosphate(2-)  (cytoplasm)
   Genes: 220668.9.peg.2966

Genes: 220668.9.peg.409, 220668.9.peg.280, 220668.9.2245_46.peg, 220668.9.peg.2107, 220668.9.1062_18.peg, 220668.9.1298_18.peg, 220668.9.2536_16.peg, 220668.9.peg.1599, 220668.9.1874_32.peg, 220668.9.peg.2966, 220668.9.peg.1369, 220668.9.299_39.peg, 220668.9.503_39.peg, 220668.9.2950_41.peg, 220668.9.2623_42.peg, 220668.9.2949_42.peg, 220668.9.403_44.peg, 220668.9.405_43.peg, 220668.9.917_42.peg, 220668.9.peg.2227, 220668.9.peg.2961